Starch and sucrose metabolism in Paenibacillus beijingensis
Subsystem of KBase model GCF_000961095.1, a genome-scale metabolic model of Paenibacillus beijingensis. It holds 8 reactions and 23 genes.
The model file names no subsystems; reactions are grouped by the subsystem or pathway that their identifiers have in BiGG, VMH, KEGG or MetaCyc, so a group may be only a fragment of its pathway.

1. ATP:alpha-D-glucose-1-phosphate adenylyltransferase (rxn00695_c0), EC 2.7.7.27
   ATP + Glucose-1-phosphate ⇌ PPi + ADPglucose  (cytosol)
   Genes: VN24_RS25495 and VN24_RS03755 and VN24_RS25500

2. cellobiose glucohydrolase (rxn00020_c0), EC 3.2.1.21
   H2O + CELB → 2 beta-D-Glucose  (cytosol)
   Genes: VN24_RS18365

3. alpha,alpha-Trehalose-6-phosphate phosphoglucohydrolase (rxn00606_c0), EC 3.2.1.122, 3.2.1.93
   H2O + Trehalose 6-phosphate ⇌ D-Glucose + D-glucose-6-phosphate  (cytosol)
   Genes: VN24_RS04875

4. Maltodextrin glucosidase (maltotriose) (rxn05746_c0), EC 2.4.1.8, 3.2.1.20
   H2O + Amylotriose ⇌ D-Glucose + Maltose  (cytosol)
   Genes: VN24_RS00850 and VN24_RS16515 and VN24_RS13070

5. maltose glucohydrolase (rxn00022_c0), EC 3.2.1.20
   H2O + Maltose → 2 D-Glucose  (cytosol)
   Genes: (VN24_RS00850 and VN24_RS16515 and VN24_RS13070) or (VN24_RS07265 and VN24_RS17015 and VN24_RS01000 and VN24_RS13745)

6. Sucrose 6-phosphate fructohydrolase (rxn02760_c0), EC 3.2.1.26
   H2O + 6-Phosphosucrose ⇌ D-glucose-6-phosphate + D-Fructose  (cytosol)
   Genes: VN24_RS03630 and VN24_RS16585 and VN24_RS04830 and VN24_RS23050 and VN24_RS25800 and VN24_RS04825 and VN24_RS12265 and VN24_RS16580 and VN24_RS17010 and VN24_RS03650

7. CTP:alpha-D-glucose-1-phosphate cytidylyltransferase (rxn00702_c0), EC 2.7.7.33
   CTP + Glucose-1-phosphate ⇌ PPi + CDP-glucose  (cytosol)
   Genes: VN24_RS05890

8. cellobiose glucohydrolase (rxn00222_c0), EC 3.2.1.21, 3.2.1.74
   H2O + CELB → 2 D-Glucose  (cytosol)
   Genes: VN24_RS18365

Genes: VN24_RS00850, VN24_RS16515, VN24_RS13070, VN24_RS07265, VN24_RS17015, VN24_RS01000, VN24_RS13745, VN24_RS25495, VN24_RS03755, VN24_RS25500, VN24_RS18365, VN24_RS04875, VN24_RS03630, VN24_RS16585, VN24_RS04830, VN24_RS23050, VN24_RS25800, VN24_RS04825, VN24_RS12265, VN24_RS16580, VN24_RS17010, VN24_RS03650, VN24_RS05890